metacyc:partial TCA cycle (obligate autotrophs) in Escherichia coli K-12
Subsystem of Escherichia coli str. K-12 substr. MG1655 (brsynth/rpExtractSink), a genome-scale metabolic model of Escherichia coli K-12. It holds 7 reactions and 11 genes.
The model file names no subsystems; reactions are grouped by the subsystem or pathway that their identifiers have in BiGG, VMH, KEGG or MetaCyc, so a group may be only a fragment of its pathway.

reaction | equation | compartment | EC | gene rule | PMID
R57BBA729 | 2-oxoglutarate + L-aspartate <-> oxaloacetate + L-glutamate | cytoplasm | 2.6.1.1 | AAT_ECOLI | -
R29CE564 | H(+) + NADH + oxaloacetate <-> NAD(+) + (S)-malate | cytoplasm | 1.1.1.299, 1.1.1.37 | MDH_ECOLI | -
RED78552D | H2O + fumarate <-> (S)-malate | cytoplasm | 4.2.1.2 | FUMA_ECOLI or FUMB_ECOLI or FUMC_ECOLI | -
RFA5C4F15 | H2O + acetyl-CoA + oxaloacetate -> H(+) + CoA + citrate | cytoplasm | 2.3.3.1, 2.3.3.16, 2.3.3.3 | CISY_ECOLI | -
RCB2584A5 | citrate <-> H2O + cis-aconitate | cytoplasm | 4.2.1.3 | ACNA_ECOLI or ACNB_ECOLI | -
RA9996BE5 | H(+) + NH4(+) + 2-oxoglutarate + NADPH <-> H2O + NADP(+) + L-glutamate | cytoplasm | 1.4.1.13, 1.4.1.3, 1.4.1.4 | DHE4_ECOLI | -
RA3DDFF9E | CoA + succinate + ATP <-> ADP + phosphate + succinyl-CoA | cytoplasm | 6.2.1.5 | SUCC_ECOLI and SUCD_ECOLI | -